Reactions with no subsystem in an organism or community that the file does not name
Subsystem of lane122s000606_bin.3.o (franciscozorrilla/soil_auxo), a genome-scale metabolic model of an organism or community that the file does not name. It holds 8 reactions and 2 genes.

- Glutaredoxin (oxidized) + 2 Reduced glutathione => Glutaredoxin (reduced) + Oxidized glutathione in the cytosol. Glutaredoxin reductase (EC 1.8.4.2), encoded by k141_711804_flag_1_multi_3_0000_len_3292_1.
- O Acetyl L homoserine + L-Cysteine <=> Acetate + L-Cystathionine + H+ in the cytosol. Metb1 (rev), no gene assigned.
- 5-Formyltetrahydrofolate + H+ <=> H2O + 5,10-Methenyltetrahydrofolate in the cytosol. MTAM_1, no gene assigned.
- H+ + NADH + O2 => Hydrogen peroxide + NAD+ in the cytosol. NADH oxidase (EC 1.6.3.1, 1.6.3.3), encoded by k141_369511_flag_1_multi_1_0000_len_1546_2.
- ATP + CoA + Phenylacetic acid => AMP + Phenylacetyl-CoA + Diphosphate in the cytosol. Phenylacetate---CoA ligase, no gene assigned.
- H2O + Urea => CO2 + 2 Ammonia in the cytosol. Urease, no gene assigned.
- (S)-3-Methyl-2-oxopentanoate + L-Tryptophan <=> L-Isoleucine + Indolepyruvate in the cytosol. Aromatic amino acid aminotransferase tryptophan, no gene assigned.
- 0.000223 10-Formyltetrahydrofolate + 0.513689 L-Alanine + 0.000223 S-Adenosyl-L-methionine + 0.295792 L-Arginine + 0.241055 L-Asparagine + 0.241055 L-Aspartate + 54.1248 ATP + 0.005205 Calcium + 0.005205 Chloride + 0.000576 CoA + 0.0001 Co2+ + 0.133508 CTP + 0.000709 Copper + 0.09158 L-Cysteine + 0.026166 DATP + 0.027017 DCTP + 0.027017 DGTP + 0.026166 DTTP + 0.000223 FAD + 0.006715 Fe2+ + 0.007808 Iron (Fe3+) + 0.26316 L-Glutamine + 0.26316 L-Glutamate + 0.612638 Glycine + 0.215096 GTP + 48.6015 H2O + 0.094738 L-Histidine + 0.290529 L-Isoleucine + 0.195193 Potassium + 0.450531 L-Leucine + 0.343161 L-Lysine + 0.153686 L-Methionine + 0.008675 Magnesium + 0.000223 5,10-Methylenetetrahydrofolate + 0.000691 Manganese + 0.0001 Menaquinol 8 + 0.001831 NAD+ + 0.000447 NADP+ + 0.185265 L-Phenylalanine + 0.221055 L-Proline + 0.000223 Pyridoxal 5'-phosphate + 0.000223 Riboflavin C17H20N4O6 + 0.215792 L-Serine + 0.004338 Sulfate + 0.000223 5,6,7,8-Tetrahydrofolate + 0.000223 Thiamine diphosphate + 0.253687 L-Threonine + 0.056843 L-Tryptophan + 0.137896 L-Tyrosine + 0.1 Undecaprenyl-diphospho-N-acetylmuramoyl-(N-acetylglucosamine)-L-ala-D-glu-meso-2,6-diaminopimeloyl-D-ala-D-ala + 0.144104 UTP + 0.423162 L-Valine + 0.000341 Zinc => 53.95 ADP + 53.95 H+ + 53.9457 Phosphate + 0.773903 Diphosphate in the cytosol. Biomass reaction, no gene assigned.

Genes: k141_711804_flag_1_multi_3_0000_len_3292_1, k141_369511_flag_1_multi_1_0000_len_1546_2